One subsystem of Path2Models BMID000000141414, a genome-scale metabolic model of Legionella pneumophila serogroup 1 (strain 2300/99 Alcoy): 18 reactions and 19 genes.
The model assigns no subsystems; reactions are grouped by the KEGG pathway of their KEGG reaction, so a group may be only a fragment of its pathway. Arrows are two-way because the pipeline did not curate directions.

reaction | equation | compartment | EC | gene rule | PMID
Biotinyl-5'-AMP:apo-[carboxylase] ligase (AMP-forming) | H(+) + AMP + Holo-[carboxylase] <=> biotinyl-5'-AMP + Apo-[carboxylase] | intracellular | 6.3.4.10, 6.3.4.11, 6.3.4.15, 6.3.4.9 | lpa_01197 | -
biotin:CoA ligase (AMP-forming) | H(+) + ATP + biotin <=> diphosphate(3-) + biotinyl-5'-AMP | intracellular | 6.2.1.11, 6.3.4.10, 6.3.4.11, 6.3.4.15, 6.3.4.9 | lpa_01197 | -
6-Carboxyhyxanoate:CoA ligase (AMP-forming) | diphosphate(3-) + AMP + pimeloyl-CoA(5-) <=> CoA + pimelate(2-) + ATP | intracellular | 6.2.1.14 | MetaCyc_GHRR_1578_MONOMER | -
7,8-Diaminononanoate:carbon-dioxide cyclo-ligase | 3 H(+) + dethiobiotin(1-) + ADP + phosphate <=> 7,8-diaminononanoate cation + CO(2) + ATP | intracellular | 6.3.3.3 | lpa_02148 or MetaCyc_GHRR_1580_MONOMER | -
6-Carboxyhexanoyl-CoA:L-alanine C-carboxyhexanoyltransferase (decarboxylating) | H(+) + L-alanine zwitterion + pimeloyl-CoA(5-) <=> 8-amino-7-oxononanoic acid zwitterion + CoA + CO(2) | intracellular | 2.3.1.47 | lpa_02146 or MetaCyc_GHRR_1578_MONOMER | -
S-Adenosyl-L-methionine:8-amino-7-oxononanoate aminotransferase | 8-amino-7-oxononanoic acid zwitterion + S-adenosyl-L-methionine <=> 7,8-diaminononanoate cation + S-adenosyl-4-methylthio-2-oxobutanoate | intracellular | 2.6.1.62 | lpa_02143 or MetaCyc_GHRR_1576_MONOMER | -
RXN-11484.c | 8-amino-7-oxononanoic acid zwitterion + CO(2) + holo-[acyl-carrier protein] <=> Pimelyl-[acyl-carrier protein] + L-alanine zwitterion | intracellular | 2.3.1.47 | lpa_02146 | -
pimelyl-[acyl-carrier protein] methyl ester hydrolase | Pimelyl-[acyl-carrier protein] + methanol <=> Pimelyl-[acyl-carrier protein] methyl ester + H2O | intracellular | 3.1.1.85 | lpa_02147 | -
pimelyl-[acyl-carrier protein]-methyl-ester:NADP+ oxidoreductase | H(+) + NADPH + Enoylpimeloyl-[acp] methyl ester <=> Pimelyl-[acyl-carrier protein] methyl ester + NADP(+) | intracellular | 1.3.1.10 | lpa_02680 | -
3-hydroxyglutaryl-[acp]-methyl-ester:NADP+ oxidoreductase | H(+) + NADPH + 3-Ketoglutaryl-[acp] methyl ester <=> NADP(+) + 3-Hydroxyglutaryl-[acp] methyl ester | intracellular | 1.1.1.100 | lpa_02052 or lpa_03207 or lpa_03407 | -
3-hydroxyglutaryl-[acp]-methyl-ester hydro-lyase | H2O + Enoylglutaryl-[acp] methyl ester <=> 3-Hydroxyglutaryl-[acp] methyl ester | intracellular | 4.2.1.59 | lpa_00768 | -
glutaryl-[acp]-methyl-ester:NADP+ oxidoreductase | H(+) + NADPH + Enoylglutaryl-[acp] methyl ester <=> NADP(+) + Glutaryl-[acp] methyl ester | intracellular | 1.3.1.10 | lpa_02680 | -
glutaryl-[acp]-methyl-ester:malonyl-[acyl-carrier protein] C-acyltransferase (decarboxylating) | CO(2) + holo-[acyl-carrier protein] + 3-Ketopimeloyl-[acp] methyl ester <=> carboxyacetyl-[acyl-carrier protein] + Glutaryl-[acp] methyl ester | intracellular | 2.3.1.179, 2.3.1.41 | lpa_00151 or lpa_00575 or lpa_00576 or lpa_02054 | -
S-adenosyl-L-methionine:malonyl-CoA O-methyltransferase | H(+) + S-adenosyl-L-homocysteine + Malonyl-[acp] methyl ester <=> S-adenosyl-L-methionine + carboxyacetyl-[acyl-carrier protein] | intracellular | 2.1.1.197 | lpa_03340 | -
dethiobiotin:sulfur sulfurtransferase | 2 H(+) + dethiobiotin(1-) + 2 S-adenosyl-L-methionine + 2 e(-) + a sulfur acceptor <=> biotin + 2 5'-deoxyadenosine + 2 L-methionine zwitterion | intracellular | 2.8.1.6 | lpa_02145 | -
malonyl-[acyl-carrier protein]-methyl-ester:malonyl-[acyl-carrier protein] C-acyltransferase | CO(2) + holo-[acyl-carrier protein] + 3-Ketoglutaryl-[acp] methyl ester <=> carboxyacetyl-[acyl-carrier protein] + Malonyl-[acp] methyl ester | intracellular | 2.3.1.179, 2.3.1.41 | lpa_00151 or lpa_00575 or lpa_00576 or lpa_02054 | -
3-hydroxypimeloyl-[acp]-methyl-ester:NADP+ oxidoreductase | H(+) + NADPH + 3-Ketopimeloyl-[acp] methyl ester <=> NADP(+) + 3-Hydroxypimeloyl-[acp] methyl ester | intracellular | 1.1.1.100 | lpa_02052 or lpa_03207 or lpa_03407 | -
3-hydroxypimeloyl-[acp]-methyl-ester hydro-lyase | H2O + Enoylpimeloyl-[acp] methyl ester <=> 3-Hydroxypimeloyl-[acp] methyl ester | intracellular | 4.2.1.59 | lpa_00768 | -

Subsystem: Biotin metabolism